One subsystem of AGORA2 Staphylococcus aureus M1, a genome-scale metabolic model of Staphylococcus aureus M1, version 2.01: 11 reactions and 11 genes.

1. adenylsuccinate lyase, EC 4.3.2.2
   N6-(1,2-Dicarboxyethyl)-AMP <-> AMP + Fumarate  (cytosol)
   Genes: BN843_RS10295

2. adenylosuccinate lyase, EC 4.3.2.2
   (S)-2-[5-Amino-1-(5-phospho-D-ribosyl)imidazole-4-carboxamido]succinate <-> 5-Amino-1-(5-Phospho-D-ribosyl)imidazole-4-carboxamide + Fumarate  (cytosol)
   Genes: BN843_RS10295

3. Phosphoribosylaminoimidazolecarboxamide Formyltransferase, EC 2.1.2.3
   10-Formyltetrahydrofolate + 5-Amino-1-(5-Phospho-D-ribosyl)imidazole-4-carboxamide <-> 5-Formamido-1-(5-phospho-D-ribosyl)imidazole-4-carboxamide + 5,6,7,8-Tetrahydrofolate  (cytosol)
   Genes: 1305598.3.964_12.peg

4. IMP Cyclohydrolase, EC 2.1.2.3, 3.5.4.10
   H2O + IMP <-> 5-Formamido-1-(5-phospho-D-ribosyl)imidazole-4-carboxamide  (cytosol)
   Genes: 1305598.3.964_12.peg

5. Glutamine Phosphoribosyldiphosphate Amidotransferase, EC 2.4.2.14
   L-glutamine + H2O + 5-Phospho-alpha-D-ribose 1-diphosphate -> L-glutamate + Diphosphate + 5-Phospho-beta-D-ribosylamine  (cytosol)
   Genes: 1305598.3.961.peg

6. phosphoribosylglycinamide synthetase, EC 6.3.4.13
   ATP + Glycine + 5-Phospho-beta-D-ribosylamine -> ADP + N1-(5-Phospho-D-ribosyl)glycinamide + H+ + phosphate  (cytosol)
   Genes: 1305598.3.965.peg

7. phosphoribosylglycinamide formyltransferase, irreversible, EC 2.1.2.2
   10-Formyltetrahydrofolate + N1-(5-Phospho-D-ribosyl)glycinamide -> N2-Formyl-N1-(5-phospho-D-ribosyl)glycinamide + H+ + 5,6,7,8-Tetrahydrofolate  (cytosol)
   Genes: 1305598.3.963_3.peg

8. Phosphoribosylformylglycinamidine Synthase, EC 6.3.5.3
   ATP + N2-Formyl-N1-(5-phospho-D-ribosyl)glycinamide + L-glutamine + H2O -> ADP + 2-(Formamido)-N1-(5-phospho-D-ribosyl)acetamidine + L-glutamate + H+ + phosphate  (cytosol)
   Genes: 1305598.3.958_7.peg or 1305598.3.959_6.peg or 1305598.3.960_5.peg

9. phosphoribosylaminoimidazole synthase, EC 6.3.3.1
   ATP + 2-(Formamido)-N1-(5-phospho-D-ribosyl)acetamidine -> ADP + 5-amino-1-(5-phospho-D-ribosyl)imidazole + 2 H+ + phosphate  (cytosol)
   Genes: 1305598.3.962_8.peg

10. Phosphoribosylaminoimidazole carboxylase, EC 4.1.1.21
   5-amino-1-(5-phospho-D-ribosyl)imidazole + ATP + Bicarbonate -> 5-amino-1-(5-phospho-D-ribosyl)imidazole-4-carboxylate + ADP + H+ + phosphate  (cytosol)
   Genes: 1305598.3.956_9.peg

11. phosphoribosylaminoimidazolesuccinocarboxamide synthase, EC 6.3.2.6
   5-amino-1-(5-phospho-D-ribosyl)imidazole-4-carboxylate + L-aspartate + ATP -> (S)-2-[5-Amino-1-(5-phospho-D-ribosyl)imidazole-4-carboxamido]succinate + ADP + H+ + phosphate  (cytosol)
   Genes: 1305598.3.957_10.peg

Subsystem: Purine synthesis